AGORA2 Salmonella enterica subsp enterica serovar Agona str 58 E 08: Peptide metabolism
Organism: Salmonella enterica subsp enterica serovar Agona str 58 E 08
18 reactions and 9 genes.

1. Hydrolysis of L-alanyl-L-aspartate (ALAASP1c), EC 3.4.11.23
   L-alanyl-L-aspartate + H2O <-> L-alanine + L-aspartate  (cytosol)
   Genes: (WP_001018214.1 or SA58_RS25520) or SA58_RS12460 or SA58_RS21030 or SA58_RS26535 or SA58_RS13560 or (WP_000133541.1 or SA58_RS16555) or (SA58_RS13560 or SA58_RS18765)

2. Hydrolysis of L-alanyl-L-glutamine (ALAGLN1c), EC 3.4.11.23
   L-alanyl-L-glutamine + H2O <-> L-alanine + L-glutamine  (cytosol)
   Genes: (SA58_RS25520 or WP_001018214.1) or SA58_RS12460 or SA58_RS21030 or SA58_RS26535 or SA58_RS13560 or (SA58_RS16555 or WP_000133541.1) or (SA58_RS13560 or SA58_RS18765)

3. Hydrolysis of L-alanyl-L-glutamate (ALAGLU1c), EC 3.4.11.23
   L-alanyl-L-glutamate + H2O <-> L-alanine + L-glutamate  (cytosol)
   Genes: (WP_001018214.1 or SA58_RS25520) or SA58_RS12460 or SA58_RS21030 or SA58_RS26535 or SA58_RS13560 or (SA58_RS16555 or WP_000133541.1) or (SA58_RS18765 or SA58_RS13560)

4. Hydrolysis of L-alanylglycine (ALAGLY1c), EC 3.4.11.23
   L-alanylglycine + H2O <-> L-alanine + Glycine  (cytosol)
   Genes: (SA58_RS25520 or WP_001018214.1) or SA58_RS12460 or SA58_RS21030 or SA58_RS26535 or SA58_RS13560 or (WP_000133541.1 or SA58_RS16555) or (SA58_RS13560 or SA58_RS18765)

5. Hydrolysis of L-alanyl-L-histidine (ALAHIS1c), EC 3.4.11.23
   L-alanyl-L-histidine + H2O <-> L-alanine + L-histidine  (cytosol)
   Genes: (WP_001018214.1 or SA58_RS25520) or SA58_RS12460 or SA58_RS21030 or SA58_RS26535 or SA58_RS13560 or (SA58_RS16555 or WP_000133541.1) or (SA58_RS18765 or SA58_RS13560)

6. Hydrolysis of L-alanyl-L-leucine (ALALEU1c), EC 3.4.11.23
   L-alanyl-L-leucine + H2O <-> L-alanine + L-leucine  (cytosol)
   Genes: (SA58_RS25520 or WP_001018214.1) or SA58_RS12460 or SA58_RS21030 or SA58_RS26535 or SA58_RS13560 or (SA58_RS16555 or WP_000133541.1) or (SA58_RS18765 or SA58_RS13560)

7. Hydrolysis of L-alanyl-L-threonine (ALATHR1c), EC 3.4.11.23
   L-alanyl-L-threonine + H2O <-> L-alanine + L-threonine  (cytosol)
   Genes: (SA58_RS25520 or WP_001018214.1) or SA58_RS12460 or SA58_RS21030 or SA58_RS26535 or SA58_RS13560 or (WP_000133541.1 or SA58_RS16555) or (SA58_RS13560 or SA58_RS18765)

8. Hydrolysis of L-methionyl-L-alanine (METALA1c), EC 3.4.11.23
   H2O + L-methionyl-L-alanine <-> L-alanine + L-methionine  (cytosol)
   Genes: (SA58_RS25520 or WP_001018214.1) or SA58_RS12460 or SA58_RS21030 or SA58_RS26535 or SA58_RS13560 or (SA58_RS16555 or WP_000133541.1) or (SA58_RS13560 or SA58_RS18765)

9. Hydrolysis of Glycyl-L-methionine (GLYMET1c), EC 3.4.11.23
   Glycyl-L-methionine + H2O <-> Glycine + L-methionine  (cytosol)
   Genes: (WP_001018214.1 or SA58_RS25520) or SA58_RS12460 or SA58_RS21030 or SA58_RS26535 or SA58_RS13560 or (WP_000133541.1 or SA58_RS16555) or (SA58_RS18765 or SA58_RS13560)

10. Hydrolysis of Glycyl-L-asparagine (GLYASN1c), EC 3.4.11.23
   Glycyl-L-asparagine + H2O <-> L-asparagine + Glycine  (cytosol)
   Genes: (WP_001018214.1 or SA58_RS25520) or SA58_RS12460 or SA58_RS21030 or SA58_RS26535 or SA58_RS13560 or (SA58_RS16555 or WP_000133541.1) or (SA58_RS13560 or SA58_RS18765)

11. Hydrolysis of Glycyl-L-aspartate (GLYASP1c), EC 3.4.11.23
   Glycyl-L-aspartate + H2O <-> L-aspartate + Glycine  (cytosol)
   Genes: (SA58_RS25520 or WP_001018214.1) or SA58_RS12460 or SA58_RS21030 or SA58_RS26535 or SA58_RS13560 or (SA58_RS16555 or WP_000133541.1) or (SA58_RS18765 or SA58_RS13560)

12. Hydrolysis of Glycyl-L-glutamine (GLYGLN1c), EC 3.4.11.23
   Glycyl-L-glutamine + H2O <-> L-glutamine + Glycine  (cytosol)
   Genes: (SA58_RS25520 or WP_001018214.1) or SA58_RS12460 or SA58_RS21030 or SA58_RS26535 or SA58_RS13560 or (SA58_RS16555 or WP_000133541.1) or (SA58_RS18765 or SA58_RS13560)

13. Hydrolysis of Glycyl-L-glutamate (GLYGLU1c), EC 3.4.11.23
   Glycyl-L-glutamate + H2O <-> L-glutamate + Glycine  (cytosol)
   Genes: (WP_001018214.1 or SA58_RS25520) or SA58_RS12460 or SA58_RS21030 or SA58_RS26535 or SA58_RS13560 or (SA58_RS16555 or WP_000133541.1) or (SA58_RS18765 or SA58_RS13560)

14. Hydrolysis of Glycylleucine (GLYLEUHYDROc), EC 3.4.11.2
   Glycylleucine + H2O <-> Glycine + L-leucine  (cytosol)
   Genes: (WP_001018214.1 or SA58_RS25520) or SA58_RS12460 or SA58_RS21030 or SA58_RS26535 or SA58_RS13560 or (SA58_RS16555 or WP_000133541.1) or (SA58_RS13560 or SA58_RS18765)

15. Hydrolysis of Glycylphenylalanine (GLYPHEHYc), EC 3.4.11.2
   Glycylphenylalanine + H2O <-> Glycine + L-phenylalanine  (cytosol)
   Genes: (WP_001018214.1 or SA58_RS25520) or SA58_RS12460 or SA58_RS21030 or SA58_RS26535 or SA58_RS13560 or (SA58_RS16555 or WP_000133541.1) or (SA58_RS13560 or SA58_RS18765)

16. Hydrolysis of Prolylglycine (GLYPROPRO1c), EC 3.4.13.18
   Glycylproline + H2O <-> Glycine + L-proline  (cytosol)
   Genes: (WP_001018214.1 or SA58_RS25520) or SA58_RS12460 or SA58_RS21030 or SA58_RS26535 or SA58_RS13560 or (WP_000133541.1 or SA58_RS16555) or (SA58_RS13560 or SA58_RS18765)

17. Hydrolysis of Glycyl-L-tyrosine (GLYTYR1c), EC 3.4.11.23
   Glycyl-L-tyrosine + H2O <-> Glycine + L-tyrosine  (cytosol)
   Genes: (SA58_RS25520 or WP_001018214.1) or SA58_RS12460 or SA58_RS21030 or SA58_RS26535 or SA58_RS13560 or (SA58_RS16555 or WP_000133541.1) or (SA58_RS18765 or SA58_RS13560)

18. Gly-Cys aminopeptidase (AMPTASEGC)
   Gly-Cys + H2O -> L-cysteine + Glycine  (cytosol)
   Genes: (SA58_RS25520 or WP_001018214.1) or SA58_RS12460 or SA58_RS21030 or SA58_RS26535 or SA58_RS13560 or (WP_000133541.1 or SA58_RS16555) or (SA58_RS18765 or SA58_RS13560)

Genes: WP_001018214.1, SA58_RS25520, SA58_RS12460, SA58_RS21030, SA58_RS26535, SA58_RS13560, WP_000133541.1, SA58_RS16555, SA58_RS18765